85963.7 (emmamglass/Bacterial_Pathogens_GENRE_Database): Vitamin B6 metabolism
Organism: Helicobacter pylori J99
5 reactions and 4 genes.
The model file names no subsystems; reactions are grouped by the subsystem or pathway that their identifiers have in BiGG, VMH, KEGG or MetaCyc, so a group may be only a fragment of its pathway.
The model names genes by KEGG entries, such as rhj:HZY79_12550. These are probably homologs, not this organism's own genes.

1. NAD-dependent threonine 4-phosphate dehydrogenase (rxn03951_c), EC 1.1.1.262
   4-(Phosphonooxy)-threonine + NAD <=> 2-Amino-3-oxo-4-phosphonooxybutyrate + NADH + H+  (cytosol)
   Genes: rhj:HZY79_12550 or hpj:jhp_1490

2. rxn05116 (rxn05116_c)
   H+ + 2-Amino-3-oxo-4-phosphonooxybutyrate => 3-Amino-2-oxopropyl phosphate + CO2  (cytosol)
   Genes: rhj:HZY79_12550 or hpj:jhp_1490

3. pyridoxine 5'-phosphate synthase (rxn04070_c), EC 2.6.99.2
   3-Amino-2-oxopropyl phosphate + 1-deoxy-D-xylulose5-phosphate => Pyridoxine phosphate + 2 H2O + Phosphate + H+  (cytosol)
   Genes: hpj:jhp_1489

4. Atp:Pyridoxine 5'-Phosphotransferase (rxn01396_c), EC 2.7.1.-, 2.7.1.35
   Pyridoxol + ATP <=> ADP + H+ + Pyridoxine phosphate  (cytosol)

5. O-Phospho-4-hydroxy-L-threonine phospho-lyase (adding water) (rxn03446_c), EC 4.2.3.1
   H2O + 4-(Phosphonooxy)-threonine => 4-Hydroxy-L-threonine + Phosphate  (cytosol)
   Genes: hpj:jhp_0090

Genes: rhj:HZY79_12550, hpj:jhp_1490, hpj:jhp_0090, hpj:jhp_1489